Glycerophospholipid metabolism in Prochlorococcus marinus subsp. pastoris str. CCMP1986
Subsystem of Model Exported from COBRA Toolbox (segrelab/Prochlorococcus_Model), a genome-scale metabolic model of Prochlorococcus marinus subsp. pastoris str. CCMP1986. It holds 3 reactions and 2 genes.

1. CTP:phosphatidate cytidyltransferase (R01799)
   CTP + Phosphatidate PG → Diphosphate + CDP-diacylglycerol  (cytoplasm)
   Genes: COBRAProtein381 [PMM1085]

2. CDP-diacylglycerol:sn-glycerol-3-phosphate 3-phosphatidyltransferase (R01801)
   sn-Glycerol 3-phosphate + CDP-diacylglycerol → CMP + Phosphatidylglycerophosphate  (cytoplasm)
   Genes: COBRAProtein297 [PMM0798]

3. Phosphatidylglycerophosphate phosphohydrolase (R02029)
   H2O + Phosphatidylglycerophosphate → Orthophosphate + Phosphatidylglycerol  (cytoplasm)

Genes: COBRAProtein381, COBRAProtein297